A KEGG organism pathway
Organism: Rhizobium sp. Pop5 (Prokaryotes > Bacteria > Alphaproteobacteria > Rhizobium)
Derived from the reference map by orthology, which does not show that the pathway is active here.
Only part of this genome's gene assignments is listed here. (part 3 of 4)

## Further reactions
* Malonyl-[acp] methyl ester <=> 3-Ketoglutaryl-[acp] methyl ester. Malonyl-[acp] methyl ester + Malonyl-[acyl-carrier protein] <=> 3-Ketoglutaryl-[acp] methyl ester + CO2 + Acyl-carrier protein (R10115, EC 2.3.1.179, 2.3.1.41). Catalysed by 3-oxoacyl-[acyl-carrier-protein] synthase I: fabB; 3-oxoacyl-[acyl-carrier-protein] synthase II: fabF.
* Enoylglutaryl-[acp] methyl ester <=> Glutaryl-[acp] methyl ester. Enoylglutaryl-[acp] methyl ester + NADPH + H+ <=> Glutaryl-[acp] methyl ester + NADP+ (R10118, EC 1.3.1.10). Catalysed by enoyl-[acyl-carrier protein] reductase I: fabI.
* Glutaryl-[acp] methyl ester <=> 3-Ketopimeloyl-[acp] methyl ester. Glutaryl-[acp] methyl ester + Malonyl-[acyl-carrier protein] <=> 3-Ketopimeloyl-[acp] methyl ester + CO2 + Acyl-carrier protein (R10119, EC 2.3.1.179, 2.3.1.41). Catalysed by 3-oxoacyl-[acyl-carrier-protein] synthase I: fabB; 3-oxoacyl-[acyl-carrier-protein] synthase II: fabF.
* Enoylpimeloyl-[acp] methyl ester <=> Pimeloyl-[acyl-carrier protein] methyl ester. Enoylpimeloyl-[acp] methyl ester + NADPH + H+ <=> Pimeloyl-[acyl-carrier protein] methyl ester + NADP+ (R10122, EC 1.3.1.10). Catalysed by enoyl-[acyl-carrier protein] reductase I: fabI.
* 2,5-Diamino-6-(5-phospho-D-ribosylamino)pyrimidin-4(3H)-one <=> 5-Amino-6-(5'-phosphoribosylamino)uracil. 2,5-Diamino-6-(5-phospho-D-ribosylamino)pyrimidin-4(3H)-one + H2O <=> 5-Amino-6-(5'-phosphoribosylamino)uracil + Ammonia (R03459, EC 3.5.4.26). Catalysed by diaminohydroxyphosphoribosylaminopyrimidine deaminase / 5-amino-6-(5-phosphoribosylamino)uracil reductase: ribD (NE852_07630).
* 5-Amino-6-(5'-phosphoribosylamino)uracil <=> 5-Amino-6-(5'-phospho-D-ribitylamino)uracil. 5-Amino-6-(5'-phospho-D-ribitylamino)uracil + NADP+ <=> 5-Amino-6-(5'-phosphoribosylamino)uracil + NADPH + H+ (R03458, EC 1.1.1.193). Catalysed by diaminohydroxyphosphoribosylaminopyrimidine deaminase / 5-amino-6-(5-phosphoribosylamino)uracil reductase: ribD.
* D-Ribulose 5-phosphate <=> L-3,4-Dihydroxybutan-2-one 4-phosphate. D-Ribulose 5-phosphate <=> L-3,4-Dihydroxybutan-2-one 4-phosphate + Formate (R07281, EC 4.1.99.12). Catalysed by 3,4-dihydroxy 2-butanone 4-phosphate synthase: ribB (NE852_26935).
* Aminoimidazole ribotide <=> 4-Amino-2-methyl-5-(phosphooxymethyl)pyrimidine. Aminoimidazole ribotide + S-Adenosyl-L-methionine <=> 4-Amino-2-methyl-5-(phosphooxymethyl)pyrimidine + 5'-Deoxyadenosine + L-Methionine + Formate + CO (R03472, EC 4.1.99.17). Catalysed by phosphomethylpyrimidine synthase: thiC (NE852_27525).
* 4-Hydroxybenzoate + all-trans-Polyprenyl diphosphate <=> 4-Hydroxy-3-polyprenylbenzoate. all-trans-Polyprenyl diphosphate + 4-Hydroxybenzoate <=> 4-Hydroxy-3-polyprenylbenzoate + Diphosphate (R05000, EC 2.5.1.39). Catalysed by 4-hydroxybenzoate polyprenyltransferase: ubiA (NE852_05210).
* 2-Polyprenyl-6-hydroxyphenol <=> 2-Polyprenyl-6-methoxyphenol. 2-Polyprenyl-6-hydroxyphenol + S-Adenosyl-L-methionine <=> 2-Polyprenyl-6-methoxyphenol + S-Adenosyl-L-homocysteine (R08769, EC 2.1.1.222). Catalysed by 2-polyprenyl-6-hydroxyphenyl methylase / 3-demethylubiquinone-9 3-methyltransferase: ubiG (NE852_19735).
* 3-Demethylubiquinol <=> Ubiquinol. S-Adenosyl-L-methionine + 3-Demethylubiquinol <=> S-Adenosyl-L-homocysteine + Ubiquinol (R12657, EC 2.1.1.64). Catalysed by 2-polyprenyl-6-hydroxyphenyl methylase / 3-demethylubiquinone-9 3-methyltransferase: ubiG.
* D-Xylulose <=> D-Xylulose 5-phosphate. ATP + D-Xylulose <=> ADP + D-Xylulose 5-phosphate (R01639, EC 2.7.1.17). Catalysed by xylulokinase: xylB (NE852_19205).
* L-Homoserine <=> O-Succinyl-L-homoserine. Succinyl-CoA + L-Homoserine <=> CoA + O-Succinyl-L-homoserine (R01777, EC 2.3.1.46). Catalysed by homoserine O-succinyltransferase/O-acetyltransferase: metA (NE852_21070).
* L-Homocysteine <=> L-Methionine. 5-Methyltetrahydrofolate + L-Homocysteine <=> Tetrahydrofolate + L-Methionine (R00946, EC 2.1.1.13). Catalysed by 5-methyltetrahydrofolate--homocysteine methyltransferase: metH (NE852_15250).
* Coproporphyrin III <=> Fe-coproporphyrin III. Fe-coproporphyrin III + 2 H+ <=> Coproporphyrin III + Fe2+ (R11329, EC 4.99.1.9). Catalysed by protoporphyrin/coproporphyrin ferrochelatase: hemH.
* (2S,3R)-3-Hydroxybutane-1,2,3-tricarboxylate <=> Succinate. (2S,3R)-3-Hydroxybutane-1,2,3-tricarboxylate <=> Pyruvate + Succinate (R00409, EC 4.1.3.30). Catalysed by isocitrate/methylisocitrate lyase: aceA (NE852_04210).
* 4-Methyl-2-oxopentanoate + Thiamin diphosphate <=> 3-Methyl-1-hydroxybutyl-ThPP + CO2 (R07601, EC 1.2.4.4). Catalysed by 2-oxoisovalerate dehydrogenase E1 component subunit alpha: NE852_25990.
* 3-Methyl-1-hydroxybutyl-ThPP + Enzyme N6-(lipoyl)lysine <=> [Dihydrolipoyllysine-residue (2-methylpropanoyl)transferase] S-(3-methylbutanoyl)dihydrolipoyllysine + Thiamin diphosphate (R07602, EC 1.2.4.4). Catalysed by 2-oxoisovalerate dehydrogenase E1 component subunit alpha: NE852_25990.
* 3-Methylcrotonyl-CoA <=> 3-Methylglutaconyl-CoA. ATP + 3-Methylcrotonyl-CoA + HCO3- <=> ADP + Orthophosphate + 3-Methylglutaconyl-CoA (R04138, EC 6.4.1.4). Catalysed by 3-methylcrotonyl-CoA carboxylase beta subunit: NE852_25950.
* Oxaloacetate <=> Phosphoenolpyruvate. ATP + Oxaloacetate <=> ADP + Phosphoenolpyruvate + CO2 (R00341, EC 4.1.1.49). Catalysed by phosphoenolpyruvate carboxykinase (ATP): NE852_21890.
* Glycine <=> 5-Aminolevulinate. Succinyl-CoA + Glycine <=> 5-Aminolevulinate + CoA + CO2 (R00830, EC 2.3.1.37). Catalysed by 5-aminolevulinate synthase: hemA (NE852_20195), hemA (NE852_30120).
* Indoleglycerol phosphate <=> Indole. Indoleglycerol phosphate <=> Indole + D-Glyceraldehyde 3-phosphate (R02340, EC 4.2.1.20). Catalysed by tryptophan synthase alpha chain: trpA (NE852_21815).
* 3-Methyl-2-oxobutanoic acid <=> 2-Dehydropantoate. 5,10-Methylenetetrahydrofolate + 3-Methyl-2-oxobutanoic acid + H2O <=> Tetrahydrofolate + 2-Dehydropantoate (R01226, EC 2.1.2.11). Catalysed by 3-methyl-2-oxobutanoate hydroxymethyltransferase: NE852_25590.
* Pantetheine 4'-phosphate <=> Dephospho-CoA. ATP + Pantetheine 4'-phosphate <=> Diphosphate + Dephospho-CoA (R03035, EC 2.7.7.3). Catalysed by pantetheine-phosphate adenylyltransferase: coaD (NE852_10350).
* Nitrogen <=> Ammonia. 16 ATP + Nitrogen + 8 Reduced ferredoxin + 8 H+ + 16 H2O <=> 16 Orthophosphate + 16 ADP + 8 Oxidized ferredoxin + 2 Ammonia + Hydrogen (R05185, EC 1.18.6.1). Catalysed by nitrogenase molybdenum-iron protein alpha chain: nifD (NE852_01460), nifD (NE852_01915); nitrogenase iron protein NifH: nifH (NE852_01465), nifH (NE852_01730), nifH (NE852_01920).
* 2-Dehydro-3-deoxy-D-arabino-heptonate 7-phosphate <=> 3-Dehydroquinate. 2-Dehydro-3-deoxy-D-arabino-heptonate 7-phosphate <=> 3-Dehydroquinate + Orthophosphate (R03083, EC 4.2.3.4). Catalysed by 3-dehydroquinate synthase: aroB (NE852_20075).
* 3-Dehydroquinate <=> 3-Dehydroshikimate. 3-Dehydroquinate <=> 3-Dehydroshikimate + H2O (R03084, EC 4.2.1.10). Catalysed by 3-dehydroquinate dehydratase II: aroQ (NE852_09435), aroQ (NE852_13605).
* 5-O-(1-Carboxyvinyl)-3-phosphoshikimate <=> Chorismate. 5-O-(1-Carboxyvinyl)-3-phosphoshikimate <=> Chorismate + Orthophosphate (R01714, EC 4.2.3.5). Catalysed by chorismate synthase: aroC (NE852_05365).
* D-Glucose 1-phosphate <=> UDP-glucose. UTP + D-Glucose 1-phosphate <=> Diphosphate + UDP-glucose (R00289, EC 2.7.7.9). Catalysed by UTP--glucose-1-phosphate uridylyltransferase: galU (NE852_18715).
* 5,10-Methylenetetrahydrofolate <=> 5-Methyltetrahydrofolate. 5-Methyltetrahydrofolate + NAD+ <=> 5,10-Methylenetetrahydrofolate + NADH + H+ (R07168, EC 1.5.1.54). Catalysed by methylenetetrahydrofolate reductase (NADH): metF (NE852_15070).
* O-Phospho-4-hydroxy-L-threonine <=> 2-Amino-3-oxo-4-phosphonooxybutyrate. O-Phospho-4-hydroxy-L-threonine + NAD+ <=> 2-Amino-3-oxo-4-phosphonooxybutyrate + NADH + H+ (R05681, EC 1.1.1.262). Catalysed by 4-hydroxythreonine-4-phosphate dehydrogenase: pdxA (NE852_07335), pdxA (NE852_31205).
* 2-Amino-3-oxo-4-phosphonooxybutyrate <=> 3-Amino-2-oxopropyl phosphate. 2-Amino-3-oxo-4-phosphonooxybutyrate <=> 3-Amino-2-oxopropyl phosphate + CO2 (R07406, EC 1.1.1.262). Catalysed by 4-hydroxythreonine-4-phosphate dehydrogenase: pdxA.
* IMP <=> Inosine. IMP + H2O <=> Inosine + Orthophosphate (R01126, EC 3.1.3.5). Catalysed by 5'/3'-nucleotidase: surE.
* AMP <=> Adenosine. AMP + H2O <=> Adenosine + Orthophosphate (R00183, EC 3.1.3.5). Catalysed by 5'/3'-nucleotidase: surE.
* Inosine <=> Hypoxanthine. Inosine + Orthophosphate <=> Hypoxanthine + alpha-D-Ribose 1-phosphate (R01863, EC 2.4.2.1). Catalysed by purine-nucleoside phosphorylase: NE852_22735.
* Hypoxanthine <=> Xanthine. Hypoxanthine + NAD+ + H2O <=> Xanthine + NADH + H+ (R01768, EC 1.17.1.4). Catalysed by xanthine dehydrogenase large subunit: xdhB.
* Thiamine <=> Thiamin diphosphate. ATP + Thiamine <=> AMP + Thiamin diphosphate (R00619, EC 2.7.6.2). Catalysed by thiamine pyrophosphokinase: NE852_21090.
* Uracil <=> 5,6-Dihydrouracil. 5,6-Dihydrouracil + NAD+ <=> Uracil + NADH + H+ (R00977, EC 1.3.1.1). Catalysed by dihydropyrimidine dehydrogenase (NAD+) subunit PreA: preA (NE852_17215).
* Thymine <=> (R)-5,6-Dihydrothymine. (R)-5,6-Dihydrothymine + NAD+ <=> Thymine + NADH + H+ (R11026, EC 1.3.1.1). Catalysed by dihydropyrimidine dehydrogenase (NAD+) subunit PreA: preA.
* L-Glutamine <=> Carbamoyl phosphate. 2 ATP + L-Glutamine + HCO3- + H2O <=> 2 ADP + Orthophosphate + L-Glutamate + Carbamoyl phosphate (R00575, EC 6.3.5.5). Catalysed by carbamoyl-phosphate synthase large subunit: carB (NE852_15600); carbamoyl-phosphate synthase small subunit: carA (NE852_15545).
* Orotidine 5'-phosphate <=> UMP. Orotidine 5'-phosphate <=> UMP + CO2 (R00965, EC 4.1.1.23). Catalysed by orotidine-5'-phosphate decarboxylase: pyrF (NE852_23425).
* 4-Imidazolone-5-propanoate <=> N-Formimino-L-glutamate. 4-Imidazolone-5-propanoate + H2O <=> N-Formimino-L-glutamate (R02288, EC 3.5.2.7). Catalysed by imidazolonepropionase: hutI (NE852_24235).
* N-Formyl-L-glutamate <=> L-Glutamate. N-Formyl-L-glutamate + H2O <=> Formate + L-Glutamate (R00525, EC 3.5.1.68). Catalysed by N-formylglutamate deformylase: hutG (NE852_24225).
* Isocitrate <=> Glyoxylate. Isocitrate <=> Succinate + Glyoxylate (R00479, EC 4.1.3.1). Catalysed by isocitrate/methylisocitrate lyase: aceA.
* 5-Hydroxyisourate <=> 5-Hydroxy-2-oxo-4-ureido-2,5-dihydro-1H-imidazole-5-carboxylate. 5-Hydroxyisourate + H2O <=> 5-Hydroxy-2-oxo-4-ureido-2,5-dihydro-1H-imidazole-5-carboxylate (R06601, EC 3.5.2.17). Catalysed by 5-hydroxyisourate hydrolase: uraH (NE852_16455).
* (S)-Allantoin <=> Allantoate. (S)-Allantoin + H2O <=> Allantoate (R02425, EC 3.5.2.5). Catalysed by allantoinase: puuE (NE852_16475).
* 7,8-Dihydroneopterin 3'-triphosphate <=> 6-Pyruvoyltetrahydropterin. 7,8-Dihydroneopterin 3'-triphosphate <=> 6-Pyruvoyltetrahydropterin + Triphosphate (R04286, EC 4.2.3.12). Catalysed by 6-pyruvoyltetrahydropterin/6-carboxytetrahydropterin synthase: queD.
* L-Serine <=> O-Acetyl-L-serine. L-Serine + Acetyl-CoA <=> O-Acetyl-L-serine + CoA (R00586, EC 2.3.1.30). Catalysed by serine O-acetyltransferase: cysE (NE852_09615), cysE (NE852_19095).
* Very-long-chain acyl-CoA <=> Very-long-chain alpha-carboxyacyl-CoA. ATP + Very-long-chain acyl-CoA + HCO3- <=> ADP + Orthophosphate + Very-long-chain alpha-carboxyacyl-CoA (R13256, EC 6.4.1.-). Catalysed by acetyl-CoA/propionyl-CoA/long-chain acyl-CoA carboxylase, biotin carboxylase, biotin carboxyl carrier protein: NE852_27500.
* Indoleglycerol phosphate <=> L-Tryptophan. L-Serine + Indoleglycerol phosphate <=> L-Tryptophan + D-Glyceraldehyde 3-phosphate + H2O (R02722, EC 4.2.1.20). Catalysed by tryptophan synthase alpha chain: trpA.
* (2R)-3-Sulfolactate <=> 3-Sulfopyruvate. (2R)-3-Sulfolactate + NAD+ <=> 3-Sulfopyruvate + NADH + H+ (R07136, EC 1.1.1.37). Catalysed by malate dehydrogenase: mdh.
* N-Acetylornithine <=> L-Ornithine. N-Acetylornithine + H2O <=> Acetate + L-Ornithine (R00669, EC 3.5.1.16). Catalysed by acetylornithine deacetylase: argE.
* D-Glucuronate <=> D-Fructuronate (R01482, EC 5.3.1.12). Catalysed by glucuronate isomerase: uxaC (NE852_22155).
* Homogentisate <=> 4-Maleylacetoacetate. Homogentisate + Oxygen <=> 4-Maleylacetoacetate (R02519, EC 1.13.11.5). Catalysed by homogentisate 1,2-dioxygenase: hmgA (NE852_08805).
* 4-Maleylacetoacetate <=> 4-Fumarylacetoacetate (R03181, EC 5.2.1.2). Catalysed by maleylacetoacetate isomerase: maiA (NE852_08815), maiA (NE852_11765).
* (R)-Pantoate + beta-Alanine <=> Pantothenate. ATP + (R)-Pantoate + beta-Alanine <=> AMP + Diphosphate + Pantothenate (R02473, EC 6.3.2.1). Catalysed by pantoate--beta-alanine ligase: panC (NE852_28075).
* Propanoyl-CoA <=> Propenoyl-CoA. Electron-transferring flavoprotein + Propanoyl-CoA <=> Reduced electron-transferring flavoprotein + Propenoyl-CoA (R04432, EC 1.3.8.1). Catalysed by butyryl-CoA dehydrogenase: NE852_25985.
* O-Phospho-L-homoserine <=> L-Threonine. O-Phospho-L-homoserine + H2O <=> L-Threonine + Orthophosphate (R01466, EC 4.2.3.1). Catalysed by threonine synthase: thrC (NE852_05580).
* Pantothenate <=> D-4'-Phosphopantothenate. ATP + Pantothenate <=> ADP + D-4'-Phosphopantothenate (R03018, EC 2.7.1.33). Catalysed by type I pantothenate kinase: coaA (NE852_21905).
* 2-Hydroxy-5-carboxymethylmuconate semialdehyde <=> 5-Carboxymethyl-2-hydroxymuconate. 2-Hydroxy-5-carboxymethylmuconate semialdehyde + NAD+ + H2O <=> 5-Carboxymethyl-2-hydroxymuconate + NADH + H+ (R04418, EC 1.2.1.60). Catalysed by 5-carboxymethyl-2-hydroxymuconic-semialdehyde dehydrogenase: hpaE (NE852_30770).
* D-Galacturonate <=> D-Tagaturonate (R01983, EC 5.3.1.12). Catalysed by glucuronate isomerase: uxaC.
* Acetoacetate <=> (R)-3-Hydroxybutanoate. (R)-3-Hydroxybutanoate + NAD+ <=> Acetoacetate + NADH + H+ (R01361, EC 1.1.1.30). Catalysed by 3-hydroxybutyrate dehydrogenase: NE852_16375.
* GTP <=> (8S)-3',8-Cyclo-7,8-dihydroguanosine 5'-triphosphate. GTP + S-Adenosyl-L-methionine + Reduced acceptor <=> (8S)-3',8-Cyclo-7,8-dihydroguanosine 5'-triphosphate + 5'-Deoxyadenosine + L-Methionine + Acceptor (R09394, EC 4.1.99.22). Catalysed by GTP 3',8-cyclase: moaA (NE852_11715).
* (8S)-3',8-Cyclo-7,8-dihydroguanosine 5'-triphosphate <=> Precursor Z. (8S)-3',8-Cyclo-7,8-dihydroguanosine 5'-triphosphate + H2O <=> Precursor Z + Diphosphate (R11372, EC 4.6.1.17). Catalysed by cyclic pyranopterin monophosphate synthase: moaC (NE852_10660).
* Molybdopterin <=> Adenylated molybdopterin. ATP + Molybdopterin <=> Diphosphate + Adenylated molybdopterin (R09726, EC 2.7.7.75). Catalysed by molybdopterin adenylyltransferase: moaB (NE852_05090).
* GDP <=> GTP. ATP + GDP <=> ADP + GTP (R00330, EC 2.7.4.6). Catalysed by nucleoside-diphosphate kinase: ndk.
* Agmatine <=> Putrescine. Agmatine + H2O <=> Putrescine + Urea (R01157, EC 3.5.3.11). Catalysed by agmatinase: speB (NE852_07855).
* D-Arabinose 5-phosphate <=> 3-Deoxy-D-manno-octulosonate 8-phosphate. 3-Deoxy-D-manno-octulosonate 8-phosphate + Orthophosphate <=> Phosphoenolpyruvate + D-Arabinose 5-phosphate + H2O (R03254, EC 2.5.1.55). Catalysed by 2-dehydro-3-deoxyphosphooctonate aldolase (KDO 8-P synthase): kdsA (NE852_09770).
* L-Glutamate <=> L-Glutamyl 5-phosphate. ATP + L-Glutamate <=> ADP + L-Glutamyl 5-phosphate (R00239, EC 2.7.2.11). Catalysed by glutamate 5-kinase: proB (NE852_21410).
* Sulfate <=> Adenylyl sulfate. ATP + Sulfate <=> Diphosphate + Adenylyl sulfate (R00529, EC 2.7.7.4). Catalysed by sulfate adenylyltransferase subunit 1: cysN (NE852_05815); sulfate adenylyltransferase subunit 2: cysD (NE852_05820).
* UDP-alpha-D-galactose <=> UDP-glucose. UDP-glucose <=> UDP-alpha-D-galactose (R00291, EC 5.1.3.2). Catalysed by UDP-glucose 4-epimerase: galE (NE852_03165), galE (NE852_21340).
* 2-Oxo-2,3-dihydrofuran-5-acetate <=> 3-Oxoadipate. 2-Oxo-2,3-dihydrofuran-5-acetate + H2O <=> 3-Oxoadipate (R02991, EC 3.1.1.24). Catalysed by 3-oxoadipate enol-lactonase: pcaD (NE852_24180).
* L-Ornithine <=> L-Glutamate 5-semialdehyde. L-Ornithine + 2-Oxoglutarate <=> L-Glutamate 5-semialdehyde + L-Glutamate (R00667, EC 2.6.1.13). Catalysed by ornithine--oxo-acid transaminase: rocD (NE852_20230).
* 5-(2-Hydroxyethyl)-4-methylthiazole <=> 4-Methyl-5-(2-phosphooxyethyl)thiazole. ATP + 5-(2-Hydroxyethyl)-4-methylthiazole <=> ADP + 4-Methyl-5-(2-phosphooxyethyl)thiazole (R04448, EC 2.7.1.50). Catalysed by hydroxyethylthiazole kinase: thiM (NE852_24975).
* N-Acetylmuramate <=> N-Acetylmuramic acid alpha-1-phosphate. N-Acetylmuramate + ATP <=> N-Acetylmuramic acid alpha-1-phosphate + ADP (R11024, EC 2.7.1.221). Catalysed by N-acetylmuramate 1-kinase: tsaE (NE852_21850).
* O-Phospho-L-serine <=> L-Serine. O-Phospho-L-serine + H2O <=> L-Serine + Orthophosphate (R00582, EC 3.1.3.3). Catalysed by phosphoserine phosphatase: serB (NE852_14570).
* 4-Aminobutanoate <=> Succinate semialdehyde. 4-Aminobutanoate + 2-Oxoglutarate <=> Succinate semialdehyde + L-Glutamate (R01648, EC 2.6.1.19). Catalysed by 4-aminobutyrate aminotransferase / (S)-3-amino-2-methylpropionate transaminase / 5-aminovalerate transaminase: NE852_30405.
* UDP-D-xylose <=> UDP-L-arabinose. UDP-L-arabinose <=> UDP-D-xylose (R01473, EC 5.1.3.5). Catalysed by UDP-arabinose 4-epimerase: galE (NE852_22050).
* N,N'-Diacetyllegionaminate <=> CMP-N,N'-diacetyllegionaminate. CTP + N,N'-Diacetyllegionaminate <=> CMP-N,N'-diacetyllegionaminate + Diphosphate (R10182, EC 2.7.7.82). Catalysed by CMP-N,N'-diacetyllegionaminic acid synthase: NE852_04530.
* gamma-L-Glutamyl-L-cysteine <=> Glutathione. ATP + gamma-L-Glutamyl-L-cysteine + Glycine <=> ADP + Orthophosphate + Glutathione (R00497, EC 6.3.2.3). Catalysed by glutathione synthase: gshB (NE852_23485).
* Starch <=> D-Glucose 1-phosphate. Starch + Orthophosphate <=> Amylose + D-Glucose 1-phosphate (R02111, EC 2.4.1.1). Catalysed by 4-alpha-glucanotransferase: malQ (NE852_29165); glycogen debranching enzyme: glgX (NE852_18920).
* Hexadecanoic acid <=> Palmitoyl-CoA. ATP + Hexadecanoic acid + CoA <=> AMP + Palmitoyl-CoA + Diphosphate (R01280, EC 6.2.1.3). Catalysed by long-chain-fatty-acid---CoA ligase: NE852_02700.
* Ubiquinone + NADH + H+ => Ubiquinol + NAD+. Ubiquinone + NADH + H+ + 4 H+ <=> Ubiquinol + NAD+ + 4 H+ (R11945, EC 7.1.1.2). Catalysed by NADH-quinone oxidoreductase subunit F: nuoF (NE852_08080), nuoF (NE852_30365); NADH-quinone oxidoreductase subunit H: nuoH (NE852_08095), nuoH (NE852_30385); NADH-quinone oxidoreductase subunit I: nuoI (NE852_08100); NADH-quinone oxidoreductase subunit K: nuoK (NE852_08110), nuoK (NE852_30310); NADH-quinone oxidoreductase subunit L: nuoL (NE852_08115).
* 2-Oxoadipate <=> Glutaryl-CoA. 2-Oxoadipate + CoA + NAD+ <=> Glutaryl-CoA + CO2 + NADH + H+ (R01933, EC 1.2.1.-). Catalysed by dihydrolipoyl dehydrogenase: lpdA; 2-oxoglutarate dehydrogenase E2 component (dihydrolipoamide succinyltransferase): odhB.
* 3-Dehydroshikimate <=> 3,4-Dihydroxybenzoate. 3-Dehydroshikimate <=> 3,4-Dihydroxybenzoate + H2O (R01627, EC 4.2.1.118). Catalysed by 3-dehydroshikimate dehydratase: NE852_27955.
* 6-Deoxy-6-sulfo-D-fructose <=> 6-Deoxy-6-sulfo-D-fructose 1-phosphate. ATP + 6-Deoxy-6-sulfo-D-fructose <=> ADP + 6-Deoxy-6-sulfo-D-fructose 1-phosphate (R10970, EC 2.7.1.184). Catalysed by sulfofructose kinase: NE852_28525.
* Malonyl-[acyl-carrier protein] + Hexadecanoyl-[acp] <=> 3-Oxostearoyl-[acp]. Hexadecanoyl-[acp] + Malonyl-[acyl-carrier protein] <=> 3-Oxostearoyl-[acp] + Acyl-carrier protein + CO2 (R07762, EC 2.3.1.179, 2.3.1.41). Catalysed by 3-oxoacyl-[acyl-carrier-protein] synthase I: fabB; 3-oxoacyl-[acyl-carrier-protein] synthase II: fabF.
* (2E)-Octadecenoyl-[acp] <=> Octadecanoyl-[acyl-carrier protein]. (2E)-Octadecenoyl-[acp] + NADH + H+ <=> Octadecanoyl-[acyl-carrier protein] + NAD+ (R07765, EC 1.3.1.9). Catalysed by enoyl-[acyl-carrier protein] reductase I: fabI.
* CoA <=> Acyl-carrier protein. CoA + Apo-[acyl-carrier protein] <=> Adenosine 3',5'-bisphosphate + Acyl-carrier protein (R01625, EC 2.7.8.7). Catalysed by holo-[acyl-carrier protein] synthase: acpS (NE852_07015).
* Pantetheine 4'-phosphate <=> Dephospho-CoA. Dephospho-CoA + H2O <=> Pantetheine 4'-phosphate + AMP (R03036, EC 3.6.1.9). Catalysed by nucleoside triphosphate diphosphatase: mazG (NE852_09895).
* Acetoacetyl-CoA <=> Acetoacetate. Succinyl-CoA + Acetoacetate <=> Succinate + Acetoacetyl-CoA (R00410, EC 2.8.3.5). Catalysed by 3-oxoacid CoA-transferase subunit A: NE852_31045.
* Poly-beta-hydroxybutyrate <=> (R)-3-((R)-3-Hydroxybutanoyloxy)butanoate. Poly-beta-hydroxybutyrate + H2O <=> Poly[(R)-3-hydroxybutanoate]x + (R)-3-((R)-3-Hydroxybutanoyloxy)butanoate (R05118, EC 3.1.1.75). Catalysed by poly(3-hydroxybutyrate) depolymerase: phaZ (NE852_21790).
* 3-Oxopropanoate <=> beta-Alanine. beta-Alanine + 2-Oxoglutarate <=> 3-Oxopropanoate + L-Glutamate (R00908, EC 2.6.1.19). Catalysed by 4-aminobutyrate aminotransferase / (S)-3-amino-2-methylpropionate transaminase / 5-aminovalerate transaminase: NE852_30405.
* L-Glutamate <=> L-Glutamine. L-Glutamine + H2O <=> L-Glutamate + Ammonia (R00256, EC 3.5.1.2, 6.3.5.5). Catalysed by carbamoyl-phosphate synthase large subunit: carB; carbamoyl-phosphate synthase small subunit: carA; phosphoribosylformylglycinamidine synthase subunit PurQ / glutaminase: purQ.
* L-Glutamate <=> D-Glutamate (R00260, EC 5.1.1.3). Catalysed by glutamate racemase: murI (NE852_11300).
* 2-Oxoglutarate <=> L-Glutamate. 2 L-Glutamate + NADP+ <=> L-Glutamine + 2-Oxoglutarate + NADPH + H+ (R00114, EC 1.4.1.13). Catalysed by glutamate synthase (NADPH) large chain: gltB; glutamate synthase (NADPH) small chain: NE852_18740.
* L-Glutamate <=> (S)-1-Pyrroline-5-carboxylate. (S)-1-Pyrroline-5-carboxylate + NAD+ + 2 H2O <=> L-Glutamate + NADH + H+ (R00707, EC 1.2.1.88). Catalysed by RHH-type transcriptional regulator, proline utilization regulon repressor / proline dehydrogenase / delta 1-pyrroline-5-carboxylate dehydrogenase: putA.
* L-erythro-4-Hydroxyglutamate <=> L-1-Pyrroline-3-hydroxy-5-carboxylate. L-1-Pyrroline-3-hydroxy-5-carboxylate + NAD+ + 2 H2O <=> L-erythro-4-Hydroxyglutamate + NADH + H+ (R04444, EC 1.2.1.88). Catalysed by RHH-type transcriptional regulator, proline utilization regulon repressor / proline dehydrogenase / delta 1-pyrroline-5-carboxylate dehydrogenase: putA.
* L-erythro-4-Hydroxyglutamate <=> L-1-Pyrroline-3-hydroxy-5-carboxylate. L-1-Pyrroline-3-hydroxy-5-carboxylate + NADP+ + 2 H2O <=> L-erythro-4-Hydroxyglutamate + NADPH + H+ (R04445, EC 1.2.1.88). Catalysed by RHH-type transcriptional regulator, proline utilization regulon repressor / proline dehydrogenase / delta 1-pyrroline-5-carboxylate dehydrogenase: putA.
* L-erythro-4-Hydroxyglutamate <=> L-4-Hydroxyglutamate semialdehyde. L-erythro-4-Hydroxyglutamate + NADH + H+ <=> L-4-Hydroxyglutamate semialdehyde + NAD+ + H2O (R05051, EC 1.2.1.88). Catalysed by RHH-type transcriptional regulator, proline utilization regulon repressor / proline dehydrogenase / delta 1-pyrroline-5-carboxylate dehydrogenase: putA.
* Glyoxylate <=> Glycolate. Glycolate + Acceptor <=> Glyoxylate + Reduced acceptor (R00476, EC 1.1.99.14). Catalysed by glycolate dehydrogenase FAD-linked subunit: NE852_04720; glycolate dehydrogenase FAD-binding subunit: glcE.
* Pyridoxine <=> Pyridoxine phosphate. ATP + Pyridoxine <=> ADP + Pyridoxine phosphate (R01909, EC 2.7.1.35). Catalysed by pyridoxine kinase: pdxY (NE852_21590).
* Hydroxypyruvate <=> 2-Hydroxy-3-oxopropanoate (R01394, EC 5.3.1.22). Catalysed by hydroxypyruvate isomerase: NE852_17680, NE852_32025.
* L-Threonine <=> L-2-Amino-3-oxobutanoic acid. L-Threonine + NAD+ <=> L-2-Amino-3-oxobutanoic acid + NADH + H+ (R01465, EC 1.1.1.103). Catalysed by threonine 3-dehydrogenase: tdh (NE852_15505).
* Acetaldehyde <=> Acetate. Acetaldehyde + NADP+ + H2O <=> Acetate + NADPH + H+ (R00711, EC 1.2.1.-). Catalysed by aldehyde dehydrogenase: NE852_19605.
* Methylphosphonate <=> alpha-D-Ribose 1-methylphosphonate 5-triphosphate. ATP + Methylphosphonate <=> alpha-D-Ribose 1-methylphosphonate 5-triphosphate + Adenine (R10185, EC 2.7.8.37). Catalysed by alpha-D-ribose 1-methylphosphonate 5-triphosphate synthase subunit PhnL: phnL (NE852_22565); alpha-D-ribose 1-methylphosphonate 5-triphosphate synthase subunit PhnH: phnH (NE852_22585); alpha-D-ribose 1-methylphosphonate 5-triphosphate synthase subunit PhnG: phnG (NE852_22590).
* D-Ribose 1,5-bisphosphate <=> 5-Phospho-alpha-D-ribose 1-diphosphate. D-Ribose 1,5-bisphosphate + ATP <=> 5-Phospho-alpha-D-ribose 1-diphosphate + ADP (R06836, EC 2.7.4.23). Catalysed by ribose 1,5-bisphosphokinase: phnN (NE852_22525).
* (S)-Lactate <=> Lactoyl-CoA. Lactoyl-CoA + Propanoate <=> (S)-Lactate + Propanoyl-CoA (R01449, EC 2.8.3.1). Catalysed by propionate CoA-transferase: NE852_08660.
* Pyruvate <=> Acetyl-CoA. Pyruvate + CoA + NAD+ <=> Acetyl-CoA + CO2 + NADH + H+ (R00209, EC 1.2.1.104). Catalysed by pyruvate dehydrogenase E1 component subunit alpha: pdhA (NE852_09785); dihydrolipoyl dehydrogenase: lpdA; pyruvate dehydrogenase E2 component (dihydrolipoyllysine-residue acetyltransferase): NE852_09795.
* Pyruvate <=> Mercaptopyruvate. Mercaptopyruvate + Thioredoxin <=> Hydrogen sulfide + Pyruvate + Thioredoxin disulfide (R03105, EC 2.8.1.2). Catalysed by thiosulfate/3-mercaptopyruvate sulfurtransferase: sseA (NE852_08950).
* Phosphoenolpyruvate <=> Pyruvate. Nucleoside triphosphate + Pyruvate <=> NDP + Phosphoenolpyruvate (R02320, EC 2.7.1.40). Catalysed by pyruvate kinase: pyk.
* 2-Oxoglutarate <=> Succinyl-CoA. 2-Oxoglutarate + CoA + NAD+ <=> Succinyl-CoA + CO2 + NADH + H+ (R08549, EC 1.2.1.105). Catalysed by dihydrolipoyl dehydrogenase: lpdA; 2-oxoglutarate dehydrogenase E2 component (dihydrolipoamide succinyltransferase): odhB.
* D-Glutamate <=> D-Glutamine. D-Glutamine + H2O <=> D-Glutamate + Ammonia (R01579, EC 3.5.1.2). Catalysed by phosphoribosylformylglycinamidine synthase subunit PurQ / glutaminase: purQ.
* 2-Methylpropanoyl-CoA <=> 2-Methylprop-2-enoyl-CoA. 2-Methylpropanoyl-CoA + Acceptor <=> 2-Methylprop-2-enoyl-CoA + Reduced acceptor (R02661, EC 1.3.8.1). Catalysed by butyryl-CoA dehydrogenase: NE852_25985.
* (S)-3-Hydroxyisobutyrate <=> (S)-Methylmalonate semialdehyde. (S)-3-Hydroxyisobutyrate + NAD+ <=> (S)-Methylmalonate semialdehyde + NADH + H+ (R05066, EC 1.1.1.31). Catalysed by 3-hydroxyisobutyrate dehydrogenase: mmsB (NE852_24790).
* (S)-Methylmalonate semialdehyde <=> L-3-Aminoisobutanoate. L-3-Aminoisobutanoate + 2-Oxoglutarate <=> (S)-Methylmalonate semialdehyde + L-Glutamate (R04188, EC 2.6.1.22). Catalysed by 4-aminobutyrate aminotransferase / (S)-3-amino-2-methylpropionate transaminase / 5-aminovalerate transaminase: NE852_30405.
* L-Phenylalanine <=> 2-Phenylacetamide. L-Phenylalanine + Oxygen <=> 2-Phenylacetamide + CO2 (R00698, EC 1.11.1.21). Catalysed by catalase-peroxidase: katG (NE852_28090).
* Mandelonitrile <=> Prunasin. Prunasin + H2O <=> Mandelonitrile + D-Glucose (R02558, EC 3.2.1.21). Catalysed by beta-glucosidase: NE852_30030.
* Prunasin <=> Amygdalin. Prunasin + D-Glucose <=> Amygdalin + H2O (R02985, EC 3.2.1.21). Catalysed by beta-glucosidase: NE852_30030.
* Quercetin <=> Isoquercitrin. Isoquercitrin + H2O <=> Quercetin + beta-D-Glucose (R13065, EC 3.2.1.21). Catalysed by beta-glucosidase: NE852_30030.
* 4-Coumaryl alcohol <=> p-Hydroxyphenyl lignin (R04007, EC 1.11.1.21). Catalysed by catalase-peroxidase: katG.
* Coniferyl alcohol <=> Guaiacyl lignin (R02596, EC 1.11.1.21). Catalysed by catalase-peroxidase: katG.
* Sinapyl alcohol <=> Syringyl lignin (R03919, EC 1.11.1.21). Catalysed by catalase-peroxidase: katG.
* Itaconate <=> Itaconyl-CoA. ATP + Itaconate + CoA <=> ADP + Orthophosphate + Itaconyl-CoA (R02404, EC 6.2.1.5). Catalysed by succinyl-CoA synthetase alpha subunit: sucD; succinyl-CoA synthetase beta subunit: sucC.
* 2-Deoxy-5-keto-D-gluconic acid 6-phosphate <=> 2-Deoxy-5-keto-D-gluconic acid. 2-Deoxy-5-keto-D-gluconic acid + ATP <=> 2-Deoxy-5-keto-D-gluconic acid 6-phosphate + ADP (R05661, EC 2.7.1.92). Catalysed by 5-dehydro-2-deoxygluconokinase: iolC (NE852_06935).
* GTP <=> GMP. GTP + H2O <=> GMP + Diphosphate (R00426, EC 3.6.1.9). Catalysed by nucleoside triphosphate diphosphatase: mazG.
* GDP <=> GTP. GTP + Pyruvate <=> GDP + Phosphoenolpyruvate (R00430, EC 2.7.1.40). Catalysed by pyruvate kinase: pyk.
* Guanine <=> GMP. GMP + Diphosphate <=> Guanine + 5-Phospho-alpha-D-ribose 1-diphosphate (R01229, EC 2.4.2.22, 2.4.2.8). Catalysed by hypoxanthine phosphoribosyltransferase: hpt (NE852_19955); xanthine phosphoribosyltransferase: gpt (NE852_08840).
* Xanthine <=> Xanthosine 5'-phosphate. Xanthosine 5'-phosphate + Diphosphate <=> Xanthine + 5-Phospho-alpha-D-ribose 1-diphosphate (R02142, EC 2.4.2.22, 2.4.2.8). Catalysed by hypoxanthine phosphoribosyltransferase: hpt; xanthine phosphoribosyltransferase: gpt.
* Xanthosine 5'-phosphate <=> Xanthosine. Xanthosine 5'-phosphate + H2O <=> Xanthosine + Orthophosphate (R02719, EC 3.1.3.5). Catalysed by 5'/3'-nucleotidase: surE.
* Xanthosine <=> Xanthine. Xanthosine + Orthophosphate <=> Xanthine + alpha-D-Ribose 1-phosphate (R02297, EC 2.4.2.1). Catalysed by purine-nucleoside phosphorylase: NE852_22735.
* dGTP <=> dGMP. dGTP + H2O <=> dGMP + Diphosphate (R01855, EC 3.6.1.-). Catalysed by XTP/dITP diphosphohydrolase: rdgB (NE852_02170).
* Deoxyguanosine <=> dGMP. dGMP + H2O <=> Deoxyguanosine + Orthophosphate (R01968, EC 3.1.3.5). Catalysed by 5'/3'-nucleotidase: surE.
* Deoxyguanosine <=> Guanine. Deoxyguanosine + Orthophosphate <=> Guanine + 2-Deoxy-D-ribose 1-phosphate (R01969, EC 2.4.2.1). Catalysed by purine-nucleoside phosphorylase: NE852_22735.
* Tetrahydrofolate <=> 10-Formyltetrahydrofolate. 10-Formyltetrahydrofolate + H2O <=> Formate + Tetrahydrofolate (R00944, EC 3.5.1.10). Catalysed by formyltetrahydrofolate deformylase: purU (NE852_22890), purU (NE852_25310).
* Tetrahydrofolate <=> 10-Formyltetrahydrofolate. L-Methionyl-tRNA + 10-Formyltetrahydrofolate <=> Tetrahydrofolate + N-Formylmethionyl-tRNA (R03940, EC 2.1.2.9). Catalysed by methionyl-tRNA formyltransferase: fmt (NE852_02465).
* Tetrahydrofolate <=> 5,10-Methenyltetrahydrofolate. 5'-Phosphoribosylglycinamide + 5,10-Methenyltetrahydrofolate + H2O <=> 5'-Phosphoribosyl-N-formylglycinamide + Tetrahydrofolate (R04326, EC 2.1.2.2). Catalysed by phosphoribosylglycinamide formyltransferase 1: purN.
* Thiosulfate <=> Sulfite. Thiosulfate + Cyanide ion <=> Sulfite + Thiocyanate (R01931, EC 2.8.1.1). Catalysed by thiosulfate/3-mercaptopyruvate sulfurtransferase: sseA.
* AMP <=> Adenine. AMP + H2O <=> Adenine + D-Ribose 5-phosphate (R00182, EC 3.2.2.4). Catalysed by AMP nucleosidase: amn (NE852_06840).
* Adenosine <=> Adenine. Adenosine + Orthophosphate <=> Adenine + alpha-D-Ribose 1-phosphate (R01561, EC 2.4.2.1). Catalysed by purine-nucleoside phosphorylase: NE852_22735.
* ATP <=> AMP. ATP + H2O <=> AMP + Diphosphate (R00087, EC 3.6.1.9). Catalysed by nucleoside triphosphate diphosphatase: mazG.
* dATP <=> dADP. dATP + Pyruvate <=> dADP + Phosphoenolpyruvate (R01138, EC 2.7.1.40). Catalysed by pyruvate kinase: pyk.
* dAMP <=> Deoxyadenosine. dAMP + H2O <=> Deoxyadenosine + Orthophosphate (R02088, EC 3.1.3.5). Catalysed by 5'/3'-nucleotidase: surE.

The pathway described above: Metabolic pathways - Rhizobium sp. Pop5
KEGG pathway rhip01100
